1263095.0 (lanl/friendlyNets): genome-scale metabolic model of Paraprevotella clara CAG:116
File 1263095.0.xml in the GitHub repository lanl/friendlyNets.

The model has 979 reactions, 951 metabolites and 619 genes. Metabolites by compartment: cytosol 895, extracellular space 56.
The model file names no subsystems; reactions are grouped by the subsystem or pathway that their identifiers have in BiGG, VMH, KEGG or MetaCyc, so a group may be only a fragment of its pathway.

Subsystems (reactions, genes):
- Reactions with no subsystem: 219, 188
- Transport: 65, 59
- Purine metabolism: 61, 40
- Exchange and demand reactions: 59, 0
- Pyrimidine metabolism: 55, 32
- Fatty acid biosynthesis: 36, 14
- Porphyrin and chlorophyll metabolism: 21, 11
- Pentose and glucuronate interconversions: 19, 15
- Phenylalanine, tyrosine and tryptophan biosynthesis: 18, 16
- Lipopolysaccharide biosynthesis: 18, 12
- Arginine and proline metabolism: 16, 14
- Glycine, serine and threonine metabolism: 16, 14
- Cysteine and methionine metabolism: 15, 15
- Alanine, aspartate and glutamate metabolism: 15, 24
- Folate biosynthesis: 14, 11
- Nicotinate and nicotinamide metabolism: 14, 14
- Lysine biosynthesis: 14, 9
- Pantothenate and CoA biosynthesis: 13, 7
- Terpenoid backbone biosynthesis: 13, 9
- Glycolysis / Gluconeogenesis: 12, 15
- Valine, leucine and isoleucine biosynthesis: 12, 9
- Ubiquinone and other terpenoid-quinone biosynthesis: 12, 9
- Fructose and mannose metabolism: 11, 10
- Starch and sucrose metabolism: 10, 14
- Histidine metabolism: 10, 8
- Riboflavin metabolism: 10, 6
- biotin biosynthesis I: 10, 7
- Thiamine metabolism: 9, 8
- Pentose phosphate pathway: 9, 9
- Galactose metabolism: 9, 11
- One carbon pool by folate: 8, 8
- Fatty Acid Degradation: 8, 2
- Biotin metabolism: 7, 5
- Peptidoglycan biosynthesis: 6, 5
- Vitamin B6 metabolism: 6, 5
- Valine, leucine and isoleucine degradation: 6, 5
- Propanoate metabolism: 6, 7
- Amino sugar and nucleotide sugar metabolism: 6, 4
- Streptomycin biosynthesis: 5, 6
- superpathway of chorismate metabolism: 4, 3
- Glycerophospholipid metabolism: 4, 3
- Pyruvate metabolism: 4, 5
- Methane metabolism: 3, 3
- Citrate cycle (TCA cycle): 3, 10
- Carbon fixation in photosynthetic organisms: 3, 2
- D-Glutamine and D-glutamate metabolism: 3, 3
- 6-hydroxymethyl-dihydropterin diphosphate biosynthesis II (Methanocaldococcus): 3, 0
- ubiquinol-8 biosynthesis (eukaryotic): 3, 0
- glycine biosynthesis II: 3, 0
- D-galacturonate degradation II: 3, 0
- Taurine and hypotaurine metabolism: 2, 2
- Inositol phosphate metabolism: 2, 1
- Phosphonate and phosphinate metabolism: 2, 2
- Lysine degradation: 2, 1
- Butanoate metabolism: 2, 4
- Glutathione metabolism: 2, 2
- ATP biosynthesis: 2, 7
- D-Alanine metabolism: 2, 2
- aerobic respiration I (cytochrome c): 2, 4
- Glyoxylate and dicarboxylate metabolism: 2, 3
- beta-Alanine metabolism: 2, 2
- long-chain fatty acid activation: 2, 3
- thiazole biosynthesis II (aerobic bacteria): 2, 2
- Lipid A-core biosynthesis (E. coli K-12): 2, 0
- L-methionine biosynthesis I: 2, 0
- S-adenosyl-L-methionine cycle I: 1, 1
- superpathway of (Kdo)2-lipid A biosynthesis: 1, 1
- D-arabinose degradation II: 1, 1
- 2-deoxy-D-glucose 6-phosphate degradation: 1, 1
- poly(ribitol phosphate) wall teichoic acid biosynthesis I (B. subtilis): 1, 2
- L-lysine biosynthesis I: 1, 1
- superoxide radicals degradation: 1, 1
- rubber biosynthesis: 1, 1
- heterolactic fermentation: 1, 1
- Tyrosine metabolism: 1, 1
- ophiobolin F biosynthesis: 1, 1
- Sulfur metabolism: 1, 2
- enterobacterial common antigen biosynthesis: 1, 1
- phenylmercury acetate degradation: 1, 1
- Carotenoid biosynthesis: 1, 1
- Benzoate degradation: 1, 1
- trehalose biosynthesis I: 1, 1
- Aminobenzoate degradation: 1, 2
- 9-decynoate biosynthesis: 1, 1
- sedoheptulose bisphosphate bypass: 1, 1
- superpathway of purine nucleotides de novo biosynthesis II: 1, 1
- pentose phosphate pathway (oxidative branch) I: 1, 1
- Phenylalanine metabolism: 1, 3
- Sphingolipid metabolism: 1, 1
- thiamine diphosphate biosynthesis I (E. coli): 1, 1
- biotin biosynthesis II: 1, 1
- thiazole biosynthesis I (facultative anaerobic bacteria): 1, 1
- methylerythritol phosphate pathway I: 1, 1
- superpathway of fucose and rhamnose degradation: 1, 1
- glycogen degradation I: 1, 1
- Nitrogen metabolism: 1, 0
- Tryptophan metabolism: 1, 0
- L-lysine degradation VII: 1, 0
- Ascorbate and aldarate metabolism: 1, 0
- Glycerolipid metabolism: 1, 0
- pyridoxal 5'-phosphate biosynthesis II: 1, 0
- L-histidine degradation V: 1, 0
- superpathway of pentose and pentitol degradation: 1, 0
- mixed acid fermentation: 1, 0
- L-cysteine degradation II: 1, 0

Biomass reaction biomass: 0.00280616 Heme + 0.00280616 Siroheme + 0.0311453 Phosphatidylglycerol dioctadecanoyl + 0.00280616 Mn2+ + 0.00280616 GSH + 0.00280616 Co2+ + 0.0250106 core oligosaccharide lipid A + 0.0311453 Stearoylcardiolipin (B. subtilis) + 0.00280616 Calomide + 0.00280616 Tetrahydrofolate + 0.00280616 Ubiquinone-8 + 0.00280616 Fe2+ + 0.0250106 Peptidoglycan polymer (n subunits) + 0.00280616 Menaquinone 8 + 0.00280616 Riboflavin + 0.00280616 NAD + 40.1102 ATP + 0.219088 L-Glutamate + 0.0908319 UTP + 0.00280616 FMN + 0.00280616 Spermidine + 0.00280616 CoA + 0.0311453 phosphatidylethanolamine dioctadecanoyl + 0.00280616 Sulfate + 0.427934 L-Alanine + DNA replication + 0.00280616 Zn2+ + 0.211073 L-Threonine + 0.00280616 10-Formyltetrahydrofolate + 0.00280616 Pyridoxal phosphate + 0.00280616 BIOT + 0.00280616 ACP + 0.246697 L-Arginine + 0.00280616 S-Adenosyl-L-methionine + 0.0157642 TTP + Protein biosynthesis + 0.135407 GTP + 0.375389 L-Leucine + 0.00280616 Cu2+ + 0.200831 L-Aspartate + 0.184355 L-Proline + 0.0841036 CTP + 0.00280616 2-Demethylmenaquinone 8 + 0.241799 L-Isoleucine + 0.219088 L-Glutamine + 0.00280616 NADP + 0.00280616 5-Methyltetrahydrofolate + 0.00280616 Ca2+ + 0.50987 Glycine + 0.154519 L-Phenylalanine + RNA transcription + 0.00280616 Putrescine + 0.0162769 dCTP + 0.200831 L-Asparagine + 0.127801 L-Methionine + 0.00280616 UDP-N-acetylglucosamine + 0.0157642 dATP + 0.00280616 Cl- + 0.352233 L-Valine + 0.0250106 Bactoprenyl diphosphate + 0.120677 L-Tyrosine + 0.0472019 L-Tryptophan + 0.0162769 dGTP + 0.00280616 fe3 + 0.0761465 L-Cysteine + 0.00280616 TPP + 0.0792636 L-Histidine + 35.5403 H2O + 0.00280616 FAD + 0.179456 L-Serine + 0.00280616 K+ + 0.285438 L-Lysine + 0.00280616 Mg => 0.00280616 apo-ACP + Biomass + 40 ADP + 40 H+ + 0.4846 PPi + 39.9972 Phosphate + 0.00280616 Dimethylbenzimidazole + 0.0250106 Peptidoglycan polymer (n-1 subunits) + 0.00280616 Cobinamide